TCA Cycle (SMP0516089)

Organism: Stenotrophomonas maltophilia K279a
Category: Metabolite Pathway / Metabolic
Propagated by homology from SMP0000802

Summary:
The citric acid cycle (also named tricarboxylic acid (TCA) cycle or the Krebs cycle), is a collection of 9 enzyme-catalyzed chemical reactions that occur in all living cells undergoing aerobic respiration. The citric acid cycle itself was officially identified in 1937 by Hans Adolf Krebs, who received the Nobel Prize for this discovery in 1953. In eukaryotes, the citric acid cycle occurs in the mitochondria. In prokaryotes, the TCA cycle occurs in the cytoplasm. The TCA cycle starts with acetyl-CoA, which is the “fuel†for the entire cycle. This important molecule comes from the breakdown of glycogen (a stored form of glucose), fats, and many amino acids. At beginning, acetyl-CoA first transfers its 2-carbon acetyl group to the 4-carbon acceptor compound called oxaloacetate to form the 6-carbon compound (citrate) for which the cycle is named. The resulting citrate will have numbers of chemical transformations, whereby it loses one carboxyl group (leading to the 5-carbon compound called alpha-ketoglutarate) and then a second carboxyl group (leading to the 4-carbon compound called succinate). Succinate molecule is further oxidized to fumarate, then malate and finally oxaloacetate. The regeneration of the 4-carbon oxaloacetate, allows the TCA cycle to continue. Oxidation step generates energy that is transferring energy-rich electrons for NAD+ to form NADH in TCA cycle. Each acetyl group will generate 3 NADH in TCA cycle.